Transport in Ruminococcus torques ATCC 27756
Subsystem of EMBL GEMs Ruminococcus torques ATCC 27756, a genome-scale metabolic model of Ruminococcus torques ATCC 27756. It holds 55 reactions and 52 genes.
The model file names no subsystems; reactions are grouped by the subsystem or pathway that their identifiers have in BiGG, VMH, KEGG or MetaCyc, so a group may be only a fragment of its pathway.

1. 2  hydroxymethyl phenol transport inout via proton symport (2HXMPt6)
   H+ [extracellular space] + 2 Hydroxymethyl phenol [extracellular space] ⇌ H+ [cytosol] + 2 Hydroxymethyl phenol [cytosol]

2. 2 Phosphoglycolate transport inout via proton symport (2PGLYCt6)
   H+ [extracellular space] + 2-Phosphoglycolate [extracellular space] ⇌ 2-Phosphoglycolate [cytosol] + H+ [cytosol]

3. 4 aminobenzoate extracellular to cytosol (ABZtex)
   4-Aminobenzoate [extracellular space] ⇌ 4-Aminobenzoate [cytosol]

4. N-Acetyl-D-glucosamine transport via PEP:Pyr PTS (ACGApts)
   Phosphoenolpyruvate [cytosol] + N-Acetyl-D-glucosamine [extracellular space] → N-Acetyl-D-glucosamine 6-phosphate [cytosol] + Pyruvate [cytosol]
   Genes: WP_004845824.1 and WP_004847651.1 and WP_009242210.1

5. L-arabinose transport via ABC system (ARBabc), EC 3.6.3.17
   ATP [cytosol] + H2O [cytosol] + L-Arabinose [extracellular space] → ADP [cytosol] + L-Arabinose [cytosol] + H+ [cytosol] + Phosphate [cytosol]
   Genes: WP_004847854.1 and WP_009243072.1 and WP_009243601.1

6. Arbutin transport via PEPPyr PTS (ARBTpts)
   Phosphoenolpyruvate [cytosol] + Arbutin [extracellular space] → Arbutin 6-phosphate [cytosol] + Pyruvate [cytosol]
   Genes: WP_004845824.1 and WP_009242210.1 and WP_009320951.1

7. Calcium efflux  via ABC system (CA2abc1), EC 3.6.3, 3.6.3.8
   ATP [cytosol] + Calcium [cytosol] + H2O [cytosol] → ADP [cytosol] + H+ [cytosol] + Phosphate [cytosol] + Calcium [extracellular space]
   Genes: WP_004844948.1

8. Cadmium transport out via ABC system (CD2abc1), EC 3.6.3.46
   ATP [cytosol] + Cadmium [cytosol] + H2O [cytosol] → ADP [cytosol] + H+ [cytosol] + Phosphate [cytosol] + Cadmium [extracellular space]
   Genes: WP_004846917.1

9. Choline transport via ABC system (CHLabc)
   ATP [cytosol] + H2O [cytosol] + Choline [extracellular space] → ADP [cytosol] + Choline [cytosol] + H+ [cytosol] + Phosphate [cytosol]
   Genes: WP_004847289.1 and WP_082241034.1

10. Citrate transport in via Zn complex (CITt15)
   Citrate [extracellular space] + H+ [extracellular space] + Zinc [extracellular space] → Citrate [cytosol] + H+ [cytosol] + Zinc [cytosol]

11. Cobalt transport via ABC system (COabc)
   ATP [cytosol] + H2O [cytosol] + Co2+ [extracellular space] → ADP [cytosol] + Co2+ [cytosol] + H+ [cytosol] + Phosphate [cytosol]
   Genes: (WP_004845488.1 and WP_004845489.1 and WP_004845490.1) or (WP_004847536.1 and WP_004847537.1 and WP_004847538.1)

12. Cys Gly transport in via symport (CYSGLYt2ir)
   Cys-Gly [extracellular space] + H+ [extracellular space] → Cys-Gly [cytosol] + H+ [cytosol]

13. D-alanine transport via proton symport (DALAt2r)
   D-Alanine [extracellular space] + H+ [extracellular space] ⇌ D-Alanine [cytosol] + H+ [cytosol]
   Genes: WP_082241025.1

14. Dodecanoate transport via proton symport (DDCAt2pp)
   Dodecanoate (n-C12:0) [periplasm] + H+ [periplasm] → Dodecanoate (n-C12:0) [cytosol] + H+ [cytosol]

15. Dextrin transport in via proton symport (DEXTRINt2)
   H+ [extracellular space] + Dextrin [extracellular space] → H+ [cytosol] + Dextrin [cytosol]

16. Iron (II) transport via ABC system (FE2abc)
   ATP [cytosol] + H2O [cytosol] + Fe2+ [extracellular space] → ADP [cytosol] + Fe2+ [cytosol] + H+ [cytosol] + Phosphate [cytosol]
   Genes: WP_004845368.1 or WP_004847048.1 or WP_009320591.1 or (WP_004845720.1 and WP_004845721.1)

17. D-fructose transport via PEP:Pyr PTS (FRUpts)
   Phosphoenolpyruvate [cytosol] + D-Fructose [extracellular space] → D-Fructose 1-phosphate [cytosol] + Pyruvate [cytosol]
   Genes: WP_004846859.1 or (WP_004845824.1 and WP_004846859.1 and WP_009242210.1)

18. D-galactose transport via ABC system (GALabc), EC 3.6.3.17
   ATP [cytosol] + H2O [cytosol] + D-Galactose [extracellular space] → ADP [cytosol] + D-Galactose [cytosol] + H+ [cytosol] + Phosphate [cytosol]
   Genes: WP_004845797.1 or (WP_004845790.1 and WP_004845797.1 and WP_009242220.1)

19. Galactitol transport via PEP:Pyr PTS (GALTpts)
   Phosphoenolpyruvate [cytosol] + Galactitol [extracellular space] → Galactitol 1-phosphate [cytosol] + Pyruvate [cytosol]

20. D-glucose transport via PEP:Pyr PTS (GLCpts)
   Phosphoenolpyruvate [cytosol] + D-Glucose [extracellular space] → D-Glucose 6-phosphate [cytosol] + Pyruvate [cytosol]
   Genes: WP_004845824.1 and WP_004847651.1 and WP_009242210.1

21. L-glutamate transport via ABC system (GLUabc), EC 3.6.3.21
   ATP [cytosol] + H2O [cytosol] + L-Glutamate [extracellular space] → ADP [cytosol] + L-Glutamate [cytosol] + H+ [cytosol] + Phosphate [cytosol]
   Genes: WP_004845924.1 and WP_009242550.1

22. L glutamate transport via proton symport  reversible (GLUt2r)
   L-Glutamate [extracellular space] + H+ [extracellular space] ⇌ L-Glutamate [cytosol] + H+ [cytosol]
   Genes: WP_004846489.1

23. Glycine betaine transport via ABC system (GLYBabc)
   ATP [cytosol] + H2O [cytosol] + Glycine betaine [extracellular space] → ADP [cytosol] + Glycine betaine [cytosol] + H+ [cytosol] + Phosphate [cytosol]
   Genes: WP_004847289.1 and WP_082241034.1

24. Glycine betaine transport via proton symport, reversible (GLYBt2r)
   Glycine betaine [extracellular space] + H+ [extracellular space] ⇌ Glycine betaine [cytosol] + H+ [cytosol]

25. Hexadecanoate transport via proton symport (HDCAt2pp)
   H+ [periplasm] + Hexadecanoate (n-C16:0) [periplasm] → H+ [cytosol] + Hexadecanoate (n-C16:0) [cytosol]
   Genes: WP_004847227.1

26. Hydroquinone transport inout via proton symport (HQNt6)
   H+ [extracellular space] + Hydroquinone [extracellular space] ⇌ H+ [cytosol] + Hydroquinone [cytosol]

27. Indoleacetaldehyde transport  extracellular (ID3ACALDt)
   Indole 3 acetaldehyde [cytosol] ⇌ Indole 3 acetaldehyde [extracellular space]

28. Lactose transport via ABC system (import) (LCTSabc)
   ATP [cytosol] + H2O [cytosol] + Lactose [extracellular space] → ADP [cytosol] + H+ [cytosol] + Lactose [cytosol] + Phosphate [cytosol]
   Genes: WP_004847299.1 and WP_004847853.1 and WP_009243072.1

29. Malate HNa lactate antiporter (MALt10)
   L-Lactate [cytosol] + Sodium [cytosol] + 2 H+ [extracellular space] + L-Malate [extracellular space] → 2 H+ [cytosol] + L-Malate [cytosol] + L-Lactate [extracellular space] + Sodium [extracellular space]
   Genes: WP_004847948.1

30. Na+/malate symporter (MALt5)
   L-Malate [extracellular space] + Sodium [extracellular space] → L-Malate [periplasm] + Sodium [periplasm]

31. Maltotriose transport via ABC system (MALTTRabc), EC 3.6.3
   ATP [cytosol] + H2O [cytosol] + Maltotriose [extracellular space] → ADP [cytosol] + H+ [cytosol] + Maltotriose [cytosol] + Phosphate [cytosol]

32. MAN1P transport inout via proton symport (MAN1Pt6)
   H+ [extracellular space] + D-Mannose 1-phosphate [extracellular space] ⇌ H+ [cytosol] + D-Mannose 1-phosphate [cytosol]

33. Magnesium transport in/out via permease (no H+) (MGt5)
   Magnesium [extracellular space] → Magnesium [cytosol]
   Genes: WP_004845438.1

34. Manganese transport in via proton symport (MNt2)
   H+ [extracellular space] + Mn2+ [extracellular space] → H+ [cytosol] + Mn2+ [cytosol]

35. Molybdate transport via ABC system (MOBDabc), EC 3.6.3.29
   ATP [cytosol] + H2O [cytosol] + Molybdate [extracellular space] → ADP [cytosol] + H+ [cytosol] + Molybdate [cytosol] + Phosphate [cytosol]
   Genes: WP_004845447.1 and WP_004845448.1 and WP_004845449.1

36. NADH: quinone oxidoreductas, NQR-type (NADHNQR)
   4 H+ [cytosol] + Sodium [cytosol] + Nicotinamide adenine dinucleotide - reduced [cytosol] + Ubiquinone-8 [cytosol] → Nicotinamide adenine dinucleotide [cytosol] + Ubiquinol-8 [cytosol] + 3 H+ [periplasm] + Sodium [periplasm]

37. Nitrite transport in via proton symport, reversible (NO2t2r)
   H+ [extracellular space] + Nitrite [extracellular space] ⇌ H+ [cytosol] + Nitrite [cytosol]

38. O-antigen unit (O5) translocase (OAO5t3pp)
   H+ [periplasm] + Undecaprenyl diphosphate galactose-rhamnose-mannose-abequose-acetyl [cytosol] → H+ [cytosol] + Undecaprenyl diphosphate galactose-rhamnose-mannose-abequose-acetyl [periplasm]

39. O-antigen unit (O5) translocase (OAO5t3ex)
   Undecaprenyl diphosphate galactose-rhamnose-mannose-abequose-acetyl [periplasm] → Undecaprenyl diphosphate galactose-rhamnose-mannose-abequose-acetyl [extracellular space]

40. Octadecanoate transport via proton symport (OCDCAt2pp)
   H+ [periplasm] + Octadecanoate (n-C18:0) [periplasm] → H+ [cytosol] + Octadecanoate (n-C18:0) [cytosol]

41. Octadecenoate transport via proton symport (OCDCEAt2pp)
   H+ [periplasm] + Octadecenoate (n-C18:1) [periplasm] → H+ [cytosol] + Octadecenoate (n-C18:1) [cytosol]

42. PACt2r
   H+ [extracellular space] + Phenylacetic acid [extracellular space] ⇌ H+ [cytosol] + Phenylacetic acid [cytosol]

43. Pdima translocase (PDIMAT)
   Phthiocerol dimycocerosate A (Mtb) [cytosol] → Phthiocerol dimycocerosate A (Mtb) [extracellular space]

44. Phosphate transport in/out via three Na+ symporter (PIt7)
   3 Sodium [extracellular space] + Phosphate [extracellular space] → 3 Sodium [cytosol] + Phosphate [cytosol]
   Genes: WP_004847999.1

45. L-proline transport via ABC system (PROabc)
   ATP [cytosol] + H2O [cytosol] + L-Proline [extracellular space] → ADP [cytosol] + H+ [cytosol] + Phosphate [cytosol] + L-Proline [cytosol]
   Genes: (WP_004845702.1 and WP_004847286.1) or (WP_004847289.1 and WP_082241034.1)

46. Riboflavin transport in via proton symport (RIBFLVt2)
   H+ [extracellular space] + Riboflavin [extracellular space] → H+ [cytosol] + Riboflavin [cytosol]
   Genes: WP_004844994.1

47. Ferredoxin:NAD oxidoreductase ( 2 protons traslocation) (RNF)
   3 H+ [cytosol] + Nicotinamide adenine dinucleotide [cytosol] + Ferredoxin (reduced form 4:2) [cytosol] → Nicotinamide adenine dinucleotide - reduced [cytosol] + 2 H+ [extracellular space] + Ferredoxin (oxidized form 4:2) [cytosol]
   Genes: WP_004845041.1 and WP_004845045.1 and WP_004845046.1 and WP_004845048.1 and WP_004845050.1 and WP_022003092.1

48. Salicin transport via PEP:Pyr PTS (SALCpts)
   Phosphoenolpyruvate [cytosol] + Salicin [extracellular space] → Pyruvate [cytosol] + Salicin 6-phosphate [cytosol]
   Genes: WP_004845824.1 and WP_009242210.1 and WP_009320951.1

49. Sulfur diffusion (St)
   Sulfur [extracellular space] ⇌ Sulfur [cytosol]
   Genes: none (spontaneous)

50. Sucrose transport via PEP:Pyr PTS (SUCpts)
   Phosphoenolpyruvate [cytosol] + Sucrose [extracellular space] → Pyruvate [cytosol] + Sucrose 6-phosphate [cytosol]
   Genes: WP_004845824.1 and WP_004847526.1 and WP_009242210.1

51. Tetradecanoate transport via proton symport (TTDCAt2pp)
   H+ [periplasm] + Tetradecanoate (n-C14:0) [periplasm] → H+ [cytosol] + Tetradecanoate (n-C14:0) [cytosol]

52. Uracil transport in via proton symport (URAt2)
   H+ [extracellular space] + Uracil [extracellular space] → H+ [cytosol] + Uracil [cytosol]
   Genes: WP_009320650.1

53. Xanthine transport in via proton symport (XANt2)
   H+ [extracellular space] + Xanthine [extracellular space] → H+ [cytosol] + Xanthine [cytosol]
   Genes: WP_004845443.1

54. Copper transport via ABC system (Cuabc), EC 3.6.3.4
   ATP [cytosol] + H2O [cytosol] + Cu2+ [extracellular space] → ADP [cytosol] + Cu2+ [cytosol] + H+ [cytosol] + Phosphate [cytosol]

55. Copper export via ATPase (Cut1), EC 3.6.3.4
   ATP [cytosol] + Cu2+ [cytosol] + H2O [cytosol] → ADP [cytosol] + H+ [cytosol] + Phosphate [cytosol] + Cu2+ [extracellular space]
   Genes: WP_009320456.1

Genes: WP_004845824.1, WP_004847651.1, WP_009242210.1, WP_004847854.1, WP_009243072.1, WP_009243601.1, WP_009320951.1, WP_004844948.1, WP_004846917.1, WP_004847289.1, WP_082241034.1, WP_004845488.1, WP_004845489.1, WP_004845490.1, WP_004847536.1, WP_004847537.1, WP_004847538.1, WP_009320456.1, WP_082241025.1, WP_004845368.1, WP_004847048.1, WP_009320591.1, WP_004845720.1, WP_004845721.1, WP_004846859.1, WP_004845797.1, WP_004845790.1, WP_009242220.1, WP_004845924.1, WP_009242550.1, WP_004846489.1, WP_004847227.1, WP_004847299.1, WP_004847853.1, WP_004847948.1, WP_004845438.1, WP_004845447.1, WP_004845448.1, WP_004845449.1, WP_004847999.1, WP_004845702.1, WP_004847286.1, WP_004844994.1, WP_004845041.1, WP_004845045.1, WP_004845046.1, WP_004845048.1, WP_004845050.1, WP_022003092.1, WP_004847526.1, WP_009320650.1, WP_004845443.1